blankName (saracardoso/Metabolic_Models): Transport reactions (part 4 of 21)
Organism: Homo sapiens
4034 reactions and 586 genes.

reaction | equation | compartment | EC | gene rule | PMID
MAR10138: Transport of Prostaglandin E3, Lactate Antiport | L-lactate [extracellular] + prostaglandin E3 [cytosol] <=> L-lactate [cytosol] + prostaglandin E3 [extracellular] | several | - | - | 11997326
MAR10152: Transport of 6-Oxo-Prostaglandin F1Alpha, Lactate Antiport | 6-oxo-prostaglandin F1alpha [cytosol] + L-lactate [extracellular] <=> L-lactate [cytosol] + 6-oxo-prostaglandin F1alpha [extracellular] | several | - | - | 11997326
MAR10168: Transport of 15-Deoxy-Pgd2, Antiport with Lactate | 15-deoxy-PGD2 [cytosol] + L-lactate [extracellular] <=> L-lactate [cytosol] + 15-deoxy-PGD2 [extracellular] | several | - | - | 11997326
MAR06193 | glutathionyl-leukotriene C4 [cytosol] + HCO3- [cytosol] + prostaglandin E3 [extracellular] => glutathionyl-leukotriene C4 [extracellular] + HCO3- [extracellular] + prostaglandin E3 [cytosol] | several | - | SLCO1B1 | 14579113, 11076396 Closed in the default model.
MAR06269 | prostaglandin E3 [cytosol] => prostaglandin E3 [extracellular] | several | - | - | 12883891, 12856180, 11023036, 1554704, 18021224, 4553030, 793184, 8725559, 8781017, 12739169 Closed in the default model.
MAR06194 | HCO3- [cytosol] + prostaglandin E3 [extracellular] + S-glutathionyl-2-4-dinitrobenzene [cytosol] => HCO3- [extracellular] + prostaglandin E3 [cytosol] + S-glutathionyl-2-4-dinitrobenzene [extracellular] | several | - | SLCO1B1 | 14579113, 11076396 Closed in the default model.
MAR10139: Transport of Prostaglandin E3, Intracellular | prostaglandin E3 [nucleus] <=> prostaglandin E3 [cytosol] | several | - | - | -
MAR06195 | HCO3- [cytosol] + prostaglandin E3 [extracellular] + S-glutathionyl-ethacrynic acid [cytosol] => HCO3- [extracellular] + prostaglandin E3 [cytosol] + S-glutathionyl-ethacrynic acid [extracellular] | several | - | SLCO1B1 | 14579113, 11076396 Closed in the default model.
MAR06234 | GSH [cytosol] + HCO3- [cytosol] + prostaglandin E3 [extracellular] => GSH [extracellular] + HCO3- [extracellular] + prostaglandin E3 [cytosol] | several | - | SLCO2A1 | 11076394, 11076396, 14579113 Closed in the default model.
MAR06166 | glutathionyl-leukotriene C4 [cytosol] + HCO3- [cytosol] + prostaglandin A2 [extracellular] => glutathionyl-leukotriene C4 [extracellular] + HCO3- [extracellular] + prostaglandin A2 [cytosol] | several | - | SLCO1B1 | 14579113, 11076396 Closed in the default model.
MAR06260 | prostaglandin A2 [cytosol] => prostaglandin A2 [extracellular] | several | - | - | 12883891, 12856180, 11023036, 1554704, 18021224, 4553030, 793184, 8725559, 8781017, 12739169 Closed in the default model.
MAR06167 | HCO3- [cytosol] + prostaglandin A2 [extracellular] + S-glutathionyl-2-4-dinitrobenzene [cytosol] => HCO3- [extracellular] + prostaglandin A2 [cytosol] + S-glutathionyl-2-4-dinitrobenzene [extracellular] | several | - | SLCO1B1 | 14579113, 11076396 Closed in the default model.
MAR06168 | HCO3- [cytosol] + prostaglandin A2 [extracellular] + S-glutathionyl-ethacrynic acid [cytosol] => HCO3- [extracellular] + prostaglandin A2 [cytosol] + S-glutathionyl-ethacrynic acid [extracellular] | several | - | SLCO1B1 | 14579113, 11076396 Closed in the default model.
MAR06225 | GSH [cytosol] + HCO3- [cytosol] + prostaglandin A2 [extracellular] => GSH [extracellular] + HCO3- [extracellular] + prostaglandin A2 [cytosol] | several | - | SLCO2A1 | 11076394, 11076396, 14579113 Closed in the default model.
MAR05446 | ATP [cytosol] + H2O [cytosol] + urate [cytosol] => ADP [cytosol] + H+ [cytosol] + Pi [cytosol] + urate [extracellular] | several | - | ABCC4 | 16586096
MAR09198 | urate [extracellular] => urate [cytosol] | several | - | SLC2A9 | - Closed in the default model.
MAR06532 | 2 chloride [extracellular] + HCO3- [cytosol] => 2 chloride [cytosol] + HCO3- [extracellular] | several | - | SLC4A8 or SLC4A10 or SLC26A6 | - Closed in the default model.
MAR06534 | chloride [extracellular] + 2 HCO3- [cytosol] => chloride [cytosol] + 2 HCO3- [extracellular] | several | - | SLC26A8 or SLC26A7 or SLC26A2 or SLC26A9 | - Closed in the default model.
MAR08671 | chloride [extracellular] + 2 iodide [cytosol] => chloride [cytosol] + 2 iodide [extracellular] | several | - | SLC26A4 | - Closed in the default model.
MAR06989 | iodide [extracellular] + Na+ [extracellular] => iodide [cytosol] + Na+ [cytosol] | several | - | SLC5A5 | -
MAR07739 | iodide [cytosol] => iodide [extracellular] | several | - | SLC5A8 | - Closed in the default model.
MAR08924 | iodide [extracellular] + 2 Na+ [extracellular] => iodide [cytosol] + 2 Na+ [cytosol] | several | - | SLC5A5 | - Closed in the default model.
MAR06990 | iodide [cytosol] => iodide [endoplasmic reticulum] | several | - | - | - Closed in the default model.
MAR09591 | alanine [extracellular] + chloride [extracellular] + 2 Na+ [extracellular] => alanine [cytosol] + chloride [cytosol] + 2 Na+ [cytosol] | several | - | SLC6A9 or SLC6A14 | - Closed in the default model.
MAR05458 | alanine [cytosol] + glycine [extracellular] <=> alanine [extracellular] + glycine [cytosol] | several | - | SLC7A5 or SLC7A10 or SLC3A2 | 14770309, 14770310
MAR05077 | alanine [extracellular] => alanine [cytosol] | several | - | (SLC7A8 and SLC3A2) or SLC7A2 or SLC7A5 or SLC36A1 or SLC7A10 or SLC7A1 or SLC43A1 or SLC7A7 or SLC7A3 or SLC43A2 | 12930836, 16288981, 911815, 10049700, 10574970, 11389679, 11557028, 11564694, 12824232, 14574404 Closed in the default model.
MAR05473 | alanine [cytosol] + glutamine [extracellular] <=> alanine [extracellular] + glutamine [cytosol] | several | - | SLC7A5 or SLC7A10 or SLC3A2 | 14770309, 14770310
MAR05305 | alanine [extracellular] + Na+ [extracellular] => alanine [cytosol] + Na+ [cytosol] | several | - | SLC7A2 or SLC6A15 or SLC1A5 or SLC38A1 or SLC1A4 or SLC38A2 or SLC38A4 or SLC7A1 or SLC7A3 or SLC6A19 or SLC6A14 | 12845534, 10823827, 11452978, 15632147 Closed in the default model.
MAR05474 | alanine [cytosol] + serine [extracellular] <=> alanine [extracellular] + serine [cytosol] | several | - | SLC7A5 | 14770309, 14770310
MAR05307 | alanine [extracellular] + H+ [cytosol] + 2 Na+ [extracellular] => alanine [cytosol] + H+ [extracellular] + 2 Na+ [cytosol] | several | - | SLC38A5 or SLC38A3 | -
MAR05475 | alanine [cytosol] + methionine [extracellular] <=> alanine [extracellular] + methionine [cytosol] | several | - | SLC7A5 | 14770309, 14770310
MAR05476 | alanine [cytosol] + tryptophan [extracellular] <=> alanine [extracellular] + tryptophan [cytosol] | several | - | SLC7A5 | 14770309, 14770310
MAR05477 | alanine [cytosol] + phenylalanine [extracellular] <=> alanine [extracellular] + phenylalanine [cytosol] | several | - | SLC7A5 | 14770309, 14770310
MAR05478 | alanine [cytosol] + tyrosine [extracellular] <=> alanine [extracellular] + tyrosine [cytosol] | several | - | SLC7A5 | 14770309, 14770310
MAR05479 | alanine [cytosol] + cysteine [extracellular] <=> alanine [extracellular] + cysteine [cytosol] | several | - | SLC7A5 | 14770309, 14770310
MAR05480 | alanine [cytosol] + leucine [extracellular] <=> alanine [extracellular] + leucine [cytosol] | several | - | SLC7A5 | 14770309, 14770310
MAR05481 | alanine [cytosol] + proline [extracellular] <=> alanine [extracellular] + proline [cytosol] | several | - | SLC7A5 | 14770309, 14770310
MAR05482 | alanine [cytosol] + asparagine [extracellular] <=> alanine [extracellular] + asparagine [cytosol] | several | - | SLC7A5 | 14770309, 14770310
MAR05483 | alanine [cytosol] + valine [extracellular] <=> alanine [extracellular] + valine [cytosol] | several | - | SLC7A5 | 14770309, 14770310
MAR05484 | alanine [cytosol] + threonine [extracellular] <=> alanine [extracellular] + threonine [cytosol] | several | - | SLC7A5 | 14770309, 14770310
MAR05485 | alanine [cytosol] + homoserine [extracellular] <=> alanine [extracellular] + homoserine [cytosol] | several | - | SLC7A5 | 14770309, 14770310
MAR05486 | alanine [cytosol] + isoleucine [extracellular] <=> alanine [extracellular] + isoleucine [cytosol] | several | - | SLC7A5 | 14770309, 14770310
MAR05602 | alanine [extracellular] + glycine [cytosol] + Na+ [extracellular] => alanine [cytosol] + glycine [extracellular] + Na+ [cytosol] | several | - | SLC7A6 or SLC7A5 | 14770309, 14770310
MAR05587 | alanine [cytosol] + glycine [extracellular] + Na+ [extracellular] => alanine [extracellular] + glycine [cytosol] + Na+ [cytosol] | several | - | SLC7A6 or SLC7A5 | 14770309, 14770310
MAR05603 | alanine [extracellular] + glutamine [cytosol] + Na+ [extracellular] => alanine [cytosol] + glutamine [extracellular] + Na+ [cytosol] | several | - | SLC7A6 or SLC1A5 | 14770309, 14770310
MAR05618 | alanine [cytosol] + glutamine [extracellular] + Na+ [extracellular] => alanine [extracellular] + glutamine [cytosol] + Na+ [cytosol] | several | - | SLC7A6 or SLC1A5 | 14770309, 14770310
MAR05604 | alanine [extracellular] + Na+ [extracellular] + serine [cytosol] => alanine [cytosol] + Na+ [cytosol] + serine [extracellular] | several | - | SLC7A6 or SLC1A5 or SLC1A4 | 14770309, 14770310
MAR05633 | alanine [cytosol] + Na+ [extracellular] + serine [extracellular] => alanine [extracellular] + Na+ [cytosol] + serine [cytosol] | several | - | SLC7A6 or SLC1A5 or SLC1A4 | 14770309, 14770310
MAR05605 | alanine [extracellular] + methionine [cytosol] + Na+ [extracellular] => alanine [cytosol] + methionine [extracellular] + Na+ [cytosol] | several | - | SLC7A6 or SLC7A5 | 14770309, 14770310
MAR05648 | alanine [cytosol] + methionine [extracellular] + Na+ [extracellular] => alanine [extracellular] + methionine [cytosol] + Na+ [cytosol] | several | - | SLC7A6 or SLC7A5 | 14770309, 14770310
MAR05606 | alanine [extracellular] + Na+ [extracellular] + tryptophan [cytosol] => alanine [cytosol] + Na+ [cytosol] + tryptophan [extracellular] | several | - | SLC7A6 or SLC7A5 | 14770309, 14770310
MAR05663 | alanine [cytosol] + Na+ [extracellular] + tryptophan [extracellular] => alanine [extracellular] + Na+ [cytosol] + tryptophan [cytosol] | several | - | SLC7A6 or SLC7A5 | 14770309, 14770310
MAR05607 | alanine [extracellular] + Na+ [extracellular] + phenylalanine [cytosol] => alanine [cytosol] + Na+ [cytosol] + phenylalanine [extracellular] | several | - | SLC7A6 or SLC7A5 | 14770309, 14770310
MAR05678 | alanine [cytosol] + Na+ [extracellular] + phenylalanine [extracellular] => alanine [extracellular] + Na+ [cytosol] + phenylalanine [cytosol] | several | - | SLC7A6 | 14770309, 14770310
MAR05608 | alanine [extracellular] + Na+ [extracellular] + tyrosine [cytosol] => alanine [cytosol] + Na+ [cytosol] + tyrosine [extracellular] | several | - | SLC7A6 or SLC7A5 | 14770309, 14770310
MAR05693 | alanine [cytosol] + Na+ [extracellular] + tyrosine [extracellular] => alanine [extracellular] + Na+ [cytosol] + tyrosine [cytosol] | several | - | SLC7A6 | 14770309, 14770310
MAR05609 | alanine [extracellular] + cysteine [cytosol] + Na+ [extracellular] => alanine [cytosol] + cysteine [extracellular] + Na+ [cytosol] | several | - | SLC7A6 or SLC1A5 or SLC1A4 | 14770309, 14770310
MAR05708 | alanine [cytosol] + cysteine [extracellular] + Na+ [extracellular] => alanine [extracellular] + cysteine [cytosol] + Na+ [cytosol] | several | - | SLC7A6 or SLC1A5 or SLC1A4 | 14770309, 14770310
MAR05610 | alanine [extracellular] + leucine [cytosol] + Na+ [extracellular] => alanine [cytosol] + leucine [extracellular] + Na+ [cytosol] | several | - | SLC7A6 or SLC7A5 | 14770309, 14770310
MAR05723 | alanine [cytosol] + leucine [extracellular] + Na+ [extracellular] => alanine [extracellular] + leucine [cytosol] + Na+ [cytosol] | several | - | SLC7A6 | 14770309, 14770310
MAR05611 | alanine [extracellular] + Na+ [extracellular] + proline [cytosol] => alanine [cytosol] + Na+ [cytosol] + proline [extracellular] | several | - | SLC7A6 or SLC7A5 | 14770309, 14770310
MAR05738 | alanine [cytosol] + Na+ [extracellular] + proline [extracellular] => alanine [extracellular] + Na+ [cytosol] + proline [cytosol] | several | - | SLC7A6 | 14770309, 14770310
MAR05612 | alanine [extracellular] + asparagine [cytosol] + Na+ [extracellular] => alanine [cytosol] + asparagine [extracellular] + Na+ [cytosol] | several | - | SLC7A6 or SLC1A5 | 14770309, 14770310
MAR05753 | alanine [cytosol] + asparagine [extracellular] + Na+ [extracellular] => alanine [extracellular] + asparagine [cytosol] + Na+ [cytosol] | several | - | SLC7A6 or SLC1A5 | 14770309, 14770310
MAR05613 | alanine [extracellular] + Na+ [extracellular] + valine [cytosol] => alanine [cytosol] + Na+ [cytosol] + valine [extracellular] | several | - | SLC7A6 or SLC7A5 | 14770309, 14770310
MAR05768 | alanine [cytosol] + Na+ [extracellular] + valine [extracellular] => alanine [extracellular] + Na+ [cytosol] + valine [cytosol] | several | - | SLC7A6 | 14770309, 14770310
MAR05614 | alanine [extracellular] + Na+ [extracellular] + threonine [cytosol] => alanine [cytosol] + Na+ [cytosol] + threonine [extracellular] | several | - | SLC7A6 or SLC1A5 or SLC1A4 | 14770309, 14770310
MAR05783 | alanine [cytosol] + Na+ [extracellular] + threonine [extracellular] => alanine [extracellular] + Na+ [cytosol] + threonine [cytosol] | several | - | SLC7A6 or SLC1A5 or SLC1A4 | 14770309, 14770310
MAR05615 | alanine [extracellular] + homoserine [cytosol] + Na+ [extracellular] => alanine [cytosol] + homoserine [extracellular] + Na+ [cytosol] | several | - | SLC7A6 or SLC7A5 | 14770309, 14770310
MAR05798 | alanine [cytosol] + homoserine [extracellular] + Na+ [extracellular] => alanine [extracellular] + homoserine [cytosol] + Na+ [cytosol] | several | - | SLC7A6 | 14770309, 14770310
MAR05616 | alanine [extracellular] + isoleucine [cytosol] + Na+ [extracellular] => alanine [cytosol] + isoleucine [extracellular] + Na+ [cytosol] | several | - | SLC7A6 or SLC7A5 | 14770309, 14770310
MAR05813 | alanine [cytosol] + isoleucine [extracellular] + Na+ [extracellular] => alanine [extracellular] + isoleucine [cytosol] + Na+ [cytosol] | several | - | SLC7A6 | 14770309, 14770310
MAR05832 | alanine [extracellular] + lysine [cytosol] + Na+ [extracellular] => alanine [cytosol] + lysine [extracellular] + Na+ [cytosol] | several | - | SLC7A6 | 14770309, 14770310
MAR05908 | alanine [cytosol] + lysine [extracellular] => alanine [extracellular] + lysine [cytosol] | several | - | SLC7A9 and SLC7A6 and SLC3A1 | 14770309, 14770310 Closed in the default model.
MAR05833 | alanine [extracellular] + arginine [cytosol] + Na+ [extracellular] => alanine [cytosol] + arginine [extracellular] + Na+ [cytosol] | several | - | SLC7A6 | 14770309, 14770310
MAR05924 | alanine [cytosol] + arginine [extracellular] => alanine [extracellular] + arginine [cytosol] | several | - | SLC7A9 and SLC7A6 and SLC3A1 | 14770309, 14770310 Closed in the default model.
MAR05834 | alanine [extracellular] + Na+ [extracellular] + ornithine [cytosol] => alanine [cytosol] + Na+ [cytosol] + ornithine [extracellular] | several | - | SLC7A6 | 14770309, 14770310
MAR05940 | alanine [cytosol] + ornithine [extracellular] => alanine [extracellular] + ornithine [cytosol] | several | - | SLC7A9 and SLC7A6 and SLC3A1 | 14770309, 14770310 Closed in the default model.
MAR05835 | alanine [extracellular] + histidine [cytosol] + Na+ [extracellular] => alanine [cytosol] + histidine [extracellular] + Na+ [cytosol] | several | - | SLC7A6 | 14770309, 14770310
MAR05956 | alanine [cytosol] + histidine [extracellular] => alanine [extracellular] + histidine [cytosol] | several | - | SLC7A9 and SLC7A6 and SLC3A1 | 14770309, 14770310 Closed in the default model.
MAR05836 | alanine [extracellular] + citrulline [cytosol] + Na+ [extracellular] => alanine [cytosol] + citrulline [extracellular] + Na+ [cytosol] | several | - | SLC7A6 | 14770309, 14770310
MAR05972 | alanine [cytosol] + citrulline [extracellular] => alanine [extracellular] + citrulline [cytosol] | several | - | SLC7A9 and SLC7A6 and SLC3A1 | 14770309, 14770310 Closed in the default model.
MAR06372 | alanine [extracellular] + H+ [extracellular] => alanine [cytosol] + H+ [cytosol] | several | - | SLC36A1 or SLC36A4 or SLC36A3 or SLC36A2 | 12748860
MAR05113 | alanine [cytosol] => alanine [mitochondria] | several | - | SFXN1 | 30442778
MAR04790 | alanine [cytosol] => alanine [peroxisome] | several | - | - | - Closed in the default model.
MAR00066: L-Alanine Reversible Transport via Proton Symport, Lysosomal | alanine [lysosome] + H+ [lysosome] <=> alanine [cytosol] + H+ [cytosol] | several | - | SLC36A1 | 11390972, 11959859
MAR06891: Transport of L-Cystine in Exchange of L-Alanine by B0, +At Transporter | alanine [cytosol] + cystine [extracellular] => alanine [extracellular] + cystine [cytosol] | several | - | SLC7A9 and SLC3A1 | 10958334, 19184091, 18195088, 11546643 Closed in the default model.
MAR09605 | alanine [extracellular] + H+ [cytosol] + Na+ [extracellular] => alanine [cytosol] + H+ [extracellular] + Na+ [cytosol] | several | - | SLC38A5 | -
MAR06863: Transport of Alanine by Y+Lat1 Or Y+Lat2 with Symporter of H | alanine [extracellular] + arginine [cytosol] + H+ [extracellular] => alanine [cytosol] + arginine [extracellular] + H+ [cytosol] | several | - | (SLC7A6 and SLC3A2) or (SLC7A7 and SLC3A2) | 11546643, 18195088
MAR05068 | arginine [extracellular] => arginine [cytosol] | several | - | SLC7A2 or SLC38A4 or SLC7A1 or SLC7A3 | 17466261, 7718542, 10049700, 10072483, 10391915, 10574970, 11004451, 11311135, 11389679, 11557028, 11564694, 11742812, 11827462, 12117417, 12824232, 14574404, 14770310, 7690540, 9751058, 9759917, 12883891, 16288981, 1904693, 4424190, 6432599, 9868191, 15465786, 16082501 Closed in the default model.
MAR05578 | arginine [cytosol] + lysine [extracellular] <=> arginine [extracellular] + lysine [cytosol] | several | - | SLC7A6 or SLC7A5 or SLC3A2 | 14770309, 14770310
MAR05582 | arginine [cytosol] + ornithine [extracellular] <=> arginine [extracellular] + ornithine [cytosol] | several | - | SLC7A6 or SLC7A5 | 14770309, 14770310
MAR05583 | arginine [cytosol] + histidine [extracellular] <=> arginine [extracellular] + histidine [cytosol] | several | - | SLC7A6 or SLC7A5 | 14770309, 14770310
MAR05584 | arginine [cytosol] + citrulline [extracellular] <=> arginine [extracellular] + citrulline [cytosol] | several | - | SLC7A6 or SLC7A5 | 14770309, 14770310
MAR05923 | arginine [extracellular] + glycine [cytosol] => arginine [cytosol] + glycine [extracellular] | several | - | SLC7A9 and SLC7A6 and SLC3A1 | 14770309, 14770310 Closed in the default model.
MAR05828 | arginine [cytosol] + glycine [extracellular] + Na+ [extracellular] => arginine [extracellular] + glycine [cytosol] + Na+ [cytosol] | several | - | SLC7A6 | 14770309, 14770310
MAR05925 | arginine [extracellular] + glutamine [cytosol] => arginine [cytosol] + glutamine [extracellular] | several | - | SLC7A9 and SLC7A6 and SLC3A1 | 14770309, 14770310 Closed in the default model.
MAR05838 | arginine [cytosol] + glutamine [extracellular] + Na+ [extracellular] => arginine [extracellular] + glutamine [cytosol] + Na+ [cytosol] | several | - | SLC7A6 | 14770309, 14770310
MAR05926 | arginine [extracellular] + serine [cytosol] => arginine [cytosol] + serine [extracellular] | several | - | SLC7A9 and SLC7A6 and SLC3A1 | 14770309, 14770310 Closed in the default model.
MAR05843 | arginine [cytosol] + Na+ [extracellular] + serine [extracellular] => arginine [extracellular] + Na+ [cytosol] + serine [cytosol] | several | - | SLC7A6 | 14770309, 14770310
MAR05927 | arginine [extracellular] + methionine [cytosol] => arginine [cytosol] + methionine [extracellular] | several | - | SLC7A9 and SLC7A6 and SLC3A1 | 14770309, 14770310 Closed in the default model.
MAR05848 | arginine [cytosol] + methionine [extracellular] + Na+ [extracellular] => arginine [extracellular] + methionine [cytosol] + Na+ [cytosol] | several | - | SLC7A6 | 14770309, 14770310
MAR05928 | arginine [extracellular] + tryptophan [cytosol] => arginine [cytosol] + tryptophan [extracellular] | several | - | SLC7A9 and SLC7A6 and SLC3A1 | 14770309, 14770310 Closed in the default model.
MAR05853 | arginine [cytosol] + Na+ [extracellular] + tryptophan [extracellular] => arginine [extracellular] + Na+ [cytosol] + tryptophan [cytosol] | several | - | SLC7A6 | 14770309, 14770310
MAR05929 | arginine [extracellular] + phenylalanine [cytosol] => arginine [cytosol] + phenylalanine [extracellular] | several | - | SLC7A9 and SLC7A6 and SLC3A1 | 14770309, 14770310 Closed in the default model.
MAR05858 | arginine [cytosol] + Na+ [extracellular] + phenylalanine [extracellular] => arginine [extracellular] + Na+ [cytosol] + phenylalanine [cytosol] | several | - | SLC7A6 | 14770309, 14770310
MAR05930 | arginine [extracellular] + tyrosine [cytosol] => arginine [cytosol] + tyrosine [extracellular] | several | - | SLC7A9 and SLC7A6 and SLC3A1 | 14770309, 14770310 Closed in the default model.
MAR05863 | arginine [cytosol] + Na+ [extracellular] + tyrosine [extracellular] => arginine [extracellular] + Na+ [cytosol] + tyrosine [cytosol] | several | - | SLC7A6 | 14770309, 14770310
MAR05931 | arginine [extracellular] + cysteine [cytosol] => arginine [cytosol] + cysteine [extracellular] | several | - | SLC7A9 and SLC7A6 and SLC3A1 | 14770309, 14770310 Closed in the default model.
MAR05868 | arginine [cytosol] + cysteine [extracellular] + Na+ [extracellular] => arginine [extracellular] + cysteine [cytosol] + Na+ [cytosol] | several | - | SLC7A6 | 14770309, 14770310
MAR05932 | arginine [extracellular] + leucine [cytosol] => arginine [cytosol] + leucine [extracellular] | several | - | SLC7A9 and SLC7A6 and SLC3A1 | 14770309, 14770310 Closed in the default model.
MAR05873 | arginine [cytosol] + leucine [extracellular] + Na+ [extracellular] => arginine [extracellular] + leucine [cytosol] + Na+ [cytosol] | several | - | SLC7A6 or SLC7A7 or SLC3A2 | 14770309, 14770310 Closed in the default model.
MAR05933 | arginine [extracellular] + proline [cytosol] => arginine [cytosol] + proline [extracellular] | several | - | SLC7A9 and SLC7A6 and SLC3A1 | 14770309, 14770310 Closed in the default model.
MAR05878 | arginine [cytosol] + Na+ [extracellular] + proline [extracellular] => arginine [extracellular] + Na+ [cytosol] + proline [cytosol] | several | - | SLC7A6 | 14770309, 14770310
MAR05934 | arginine [extracellular] + asparagine [cytosol] => arginine [cytosol] + asparagine [extracellular] | several | - | SLC7A9 and SLC7A6 and SLC3A1 | 14770309, 14770310 Closed in the default model.
MAR05883 | arginine [cytosol] + asparagine [extracellular] + Na+ [extracellular] => arginine [extracellular] + asparagine [cytosol] + Na+ [cytosol] | several | - | SLC7A6 | 14770309, 14770310
MAR05935 | arginine [extracellular] + valine [cytosol] => arginine [cytosol] + valine [extracellular] | several | - | SLC7A9 and SLC7A6 and SLC3A1 | 14770309, 14770310 Closed in the default model.
MAR05888 | arginine [cytosol] + Na+ [extracellular] + valine [extracellular] => arginine [extracellular] + Na+ [cytosol] + valine [cytosol] | several | - | SLC7A6 | 14770309, 14770310
MAR05936 | arginine [extracellular] + threonine [cytosol] => arginine [cytosol] + threonine [extracellular] | several | - | SLC7A9 and SLC7A6 and SLC3A1 | 14770309, 14770310 Closed in the default model.
MAR05893 | arginine [cytosol] + Na+ [extracellular] + threonine [extracellular] => arginine [extracellular] + Na+ [cytosol] + threonine [cytosol] | several | - | SLC7A6 | 14770309, 14770310
MAR05937 | arginine [extracellular] + homoserine [cytosol] => arginine [cytosol] + homoserine [extracellular] | several | - | SLC7A9 and SLC7A6 and SLC3A1 | 14770309, 14770310 Closed in the default model.
MAR05898 | arginine [cytosol] + homoserine [extracellular] + Na+ [extracellular] => arginine [extracellular] + homoserine [cytosol] + Na+ [cytosol] | several | - | SLC7A6 | 14770309, 14770310
MAR05938 | arginine [extracellular] + isoleucine [cytosol] => arginine [cytosol] + isoleucine [extracellular] | several | - | SLC7A9 and SLC7A6 and SLC3A1 | 14770309, 14770310 Closed in the default model.
MAR05903 | arginine [cytosol] + isoleucine [extracellular] + Na+ [extracellular] => arginine [extracellular] + isoleucine [cytosol] + Na+ [cytosol] | several | - | SLC7A6 | 14770309, 14770310
MAR08629 | arginine [extracellular] + Na+ [extracellular] => arginine [cytosol] + Na+ [cytosol] | several | - | SLC6A14 | - Closed in the default model.
MAR06299 | arginine [cytosol] + lysine [mitochondria] + H+ [inner mitochondria] => arginine [mitochondria] + H+ [mitochondria] + lysine [cytosol] | several | - | SLC25A2 | 14598172 Closed in the default model.
MAR06300 | arginine [mitochondria] + lysine [cytosol] + H+ [inner mitochondria] => arginine [cytosol] + H+ [mitochondria] + lysine [mitochondria] | several | - | SLC25A2 | 14598172 Closed in the default model.
MAR06308 | arginine [cytosol] + ornithine [mitochondria] + H+ [inner mitochondria] => arginine [mitochondria] + H+ [mitochondria] + ornithine [cytosol] | several | - | SLC25A15 or SLC25A2 | 14598172
MAR06307 | arginine [mitochondria] + ornithine [cytosol] + H+ [inner mitochondria] => arginine [cytosol] + H+ [mitochondria] + ornithine [mitochondria] | several | - | SLC25A15 or SLC25A2 | 14598172
MAR06310 | arginine [cytosol] + histidine [mitochondria] + H+ [inner mitochondria] => arginine [mitochondria] + H+ [mitochondria] + histidine [cytosol] | several | - | SLC25A2 | 14598172 Closed in the default model.
MAR06309 | arginine [mitochondria] + H+ [cytosol] + histidine [cytosol] => arginine [cytosol] + H+ [mitochondria] + histidine [mitochondria] | several | - | SLC25A2 | 14598172 Closed in the default model.
MAR06312 | arginine [cytosol] + citrulline [mitochondria] + H+ [inner mitochondria] => arginine [mitochondria] + citrulline [cytosol] + H+ [mitochondria] | several | - | SLC25A2 | 14598172 Closed in the default model.
MAR06311 | arginine [mitochondria] + citrulline [cytosol] + H+ [cytosol] => arginine [cytosol] + citrulline [mitochondria] + H+ [mitochondria] | several | - | SLC25A2 | 14598172 Closed in the default model.
MAR06323 | arginine [cytosol] + H+ [inner mitochondria] => arginine [mitochondria] + H+ [mitochondria] | several | - | SLC25A15 or SLC25A2 | 14598172, 18406340
MAR06324 | arginine [mitochondria] + H+ [cytosol] => arginine [cytosol] + H+ [mitochondria] | several | - | SLC25A15 or SLC25A2 | 14598172, 8132483
MAR00079: Arginine Mitochondrial Transport via Ornithine Carrier | arginine [cytosol] + H+ [mitochondria] <=> arginine [mitochondria] + H+ [cytosol] | several | 4.3.2.1 | SLC25A15 or SLC25A2 | 14598172
MAR06897: Transport of Glutamine by Y+Lat1 Or Y+Lat2 with Symporter of H | arginine [cytosol] + glutamine [extracellular] + H+ [extracellular] => arginine [extracellular] + glutamine [cytosol] + H+ [cytosol] | several | - | (SLC7A6 and SLC3A2) or (SLC7A7 and SLC3A2) | 11546643, 18195088
MAR09592 | arginine [extracellular] + chloride [extracellular] + 2 Na+ [extracellular] => arginine [cytosol] + chloride [cytosol] + 2 Na+ [cytosol] | several | - | SLC6A9 or SLC6A14 | - Closed in the default model.
MAR07102: Transport of L-Histidine by Y+Lat1 Or Y+Lat2 Transporters | arginine [cytosol] + histidine [extracellular] + Na+ [extracellular] => arginine [extracellular] + histidine [cytosol] + Na+ [cytosol] | several | - | (SLC7A6 and SLC3A2) or (SLC7A7 and SLC3A2) | 11546643, 18195088
MAR09871: Arginine Transport by B0At3 | arginine [extracellular] + chloride [extracellular] + Na+ [extracellular] => arginine [cytosol] + chloride [cytosol] + Na+ [cytosol] | several | - | CLTRN and SLC6A18 | - Closed in the default model.
MAR07105: Transport of Histidine by Y+Lat1 Or Y+Lat2 with Symporter of H | arginine [cytosol] + H+ [extracellular] + histidine [extracellular] => arginine [extracellular] + H+ [cytosol] + histidine [cytosol] | several | - | (SLC7A6 and SLC3A2) or (SLC7A7 and SLC3A2) | 11546643, 18195088
MAR11804: Putrescine Export via Putrescine/Arginine Exchanger | arginine [extracellular] + putrescine [cytosol] => arginine [cytosol] + putrescine [extracellular] | several | 3.6.3.44 | SLC7A7 and SLC3A2 | -
MAR07151: Transport of Leucine by Y+Lat1 Or Y+Lat2 with Symporter of H | arginine [cytosol] + H+ [extracellular] + leucine [extracellular] => arginine [extracellular] + H+ [cytosol] + leucine [cytosol] | several | - | (SLC7A6 and SLC3A2) or (SLC7A7 and SLC3A2) | 11546643, 18195088
MAR11810: Transport by Y+Lat-2 into Extracellular Space | arginine [extracellular] + N1-acetylspermidine [cytosol] => arginine [cytosol] + N1-acetylspermidine [extracellular] | several | - | SLC7A6 and SLC3A2 | 18660501
MAR07153: Transport of Methionine by Y+Lat1 Or Y+Lat2 with Symporter of H | arginine [cytosol] + H+ [extracellular] + methionine [extracellular] => arginine [extracellular] + H+ [cytosol] + methionine [cytosol] | several | - | (SLC7A6 and SLC3A2) or (SLC7A7 and SLC3A2) | 11546643, 18195088
MAR05073 | methionine [cytosol] => methionine [extracellular] | several | - | (SLC7A8 and SLC3A2) or SLC7A2 or SLC7A5 or SLC36A1 or SLC7A1 or SLC43A1 or SLC7A7 or SLC7A3 or SLC43A2 | 12930836, 16288981, 911815, 10049700, 10574970, 11389679, 11557028, 11564694, 12824232, 14574404 Closed in the default model.
MAR05324 | methionine [extracellular] + Na+ [extracellular] => methionine [cytosol] + Na+ [cytosol] | several | - | SLC6A15 or SLC38A1 or SLC38A2 or SLC38A4 or SLC6A19 or SLC22A5 or SLC6A14 | 12845534 Closed in the default model.
MAR05461 | glycine [cytosol] + methionine [extracellular] <=> glycine [extracellular] + methionine [cytosol] | several | - | SLC7A5 | 14770309, 14770310
MAR05076 | glycine [extracellular] => glycine [cytosol] | several | - | (SLC7A8 and SLC3A2) or SLC7A2 or SLC7A5 or SLC36A1 or SLC7A10 or SLC7A1 or SLC43A1 or SLC7A7 or SLC6A18 or SLC7A3 or SLC43A2 | 12930836, 16288981, 911815, 10049700, 10574970, 11389679, 11557028, 11564694, 12824232, 14574404 Closed in the default model.
MAR05459 | glutamine [cytosol] + glycine [extracellular] <=> glutamine [extracellular] + glycine [cytosol] | several | - | SLC7A5 | 14770309, 14770310
MAR05308 | glutamine [extracellular] + Na+ [extracellular] => glutamine [cytosol] + Na+ [cytosol] | several | - | SLC6A15 or SLC1A5 or SLC38A1 or SLC38A2 or SLC38A4 or SLC6A19 or SLC6A14 | 12845534, 10823827, 11452978, 15632147 Closed in the default model.
MAR05078 | glutamine [cytosol] => glutamine [extracellular] | several | - | (SLC7A8 and SLC3A2) or SLC7A2 or SLC7A5 or SLC36A1 or SLC7A1 or SLC43A1 or SLC7A7 or SLC7A3 or SLC43A2 | 12930836, 16288981, 911815, 10049700, 10574970, 11389679, 11557028, 11564694, 12824232, 14574404 Closed in the default model.
MAR05310 | glutamine [extracellular] + H+ [cytosol] + 2 Na+ [extracellular] => glutamine [cytosol] + H+ [extracellular] + 2 Na+ [cytosol] | several | - | SLC38A5 or SLC38A3 | -
MAR05487 | glutamine [cytosol] + serine [extracellular] <=> glutamine [extracellular] + serine [cytosol] | several | - | SLC7A5 or SLC7A10 or SLC3A2 | 14770309, 14770310
MAR05488 | glutamine [cytosol] + methionine [extracellular] <=> glutamine [extracellular] + methionine [cytosol] | several | - | SLC7A5 | 14770309, 14770310
MAR05489 | glutamine [cytosol] + tryptophan [extracellular] <=> glutamine [extracellular] + tryptophan [cytosol] | several | - | SLC7A5 | 14770309, 14770310
MAR05490 | glutamine [cytosol] + phenylalanine [extracellular] <=> glutamine [extracellular] + phenylalanine [cytosol] | several | - | SLC7A5 | 14770309, 14770310
MAR05491 | glutamine [cytosol] + tyrosine [extracellular] <=> glutamine [extracellular] + tyrosine [cytosol] | several | - | SLC7A5 | 14770309, 14770310
MAR05492 | cysteine [cytosol] + glutamine [extracellular] <=> cysteine [extracellular] + glutamine [cytosol] | several | - | (SLC7A10 and SLC3A2) or (SLC7A5 and SLC3A2) | 14770309, 14770310
MAR05084 | cysteine [extracellular] => cysteine [cytosol] | several | - | (SLC7A8 and SLC3A2) or SLC7A2 or SLC7A5 or SLC36A1 or SLC7A10 or SLC7A1 or SLC43A1 or SLC7A7 or SLC7A3 or SLC43A2 | 12930836, 16288981, 911815, 10049700, 10574970, 11389679, 11557028, 11564694, 12824232, 14574404 Closed in the default model.
MAR05465 | cysteine [cytosol] + glycine [extracellular] <=> cysteine [extracellular] + glycine [cytosol] | several | - | (SLC7A8 and SLC3A2) or SLC7A5 | 14770309, 14770310
MAR05504 | cysteine [cytosol] + serine [extracellular] <=> cysteine [extracellular] + serine [cytosol] | several | - | SLC7A5 | 14770309, 14770310
MAR05515 | cysteine [cytosol] + methionine [extracellular] <=> cysteine [extracellular] + methionine [cytosol] | several | - | SLC7A5 | 14770309, 14770310
MAR05525 | cysteine [cytosol] + tryptophan [extracellular] <=> cysteine [extracellular] + tryptophan [cytosol] | several | - | SLC7A5 | 14770309, 14770310
MAR05534 | cysteine [cytosol] + phenylalanine [extracellular] <=> cysteine [extracellular] + phenylalanine [cytosol] | several | - | SLC7A5 or ABCA1 | 14770309, 14770310
MAR05542 | cysteine [cytosol] + tyrosine [extracellular] <=> cysteine [extracellular] + tyrosine [cytosol] | several | - | SLC7A5 | 14770309, 14770310
MAR05550 | cysteine [extracellular] + leucine [cytosol] => cysteine [cytosol] + leucine [extracellular] | several | - | SLC7A9 and SLC3A1 | 14770309, 14770310 Closed in the default model.
MAR05551 | cysteine [cytosol] + proline [extracellular] <=> cysteine [extracellular] + proline [cytosol] | several | - | SLC7A5 | 14770309, 14770310
MAR05552 | asparagine [cytosol] + cysteine [extracellular] <=> asparagine [extracellular] + cysteine [cytosol] | several | - | SLC7A5 | 14770309, 14770310
MAR05088 | asparagine [extracellular] => asparagine [cytosol] | several | - | (SLC7A8 and SLC3A2) or SLC7A2 or SLC7A5 or SLC36A1 or SLC7A1 or SLC43A1 or SLC7A7 or SLC7A3 or SLC43A2 | 12930836, 16288981, 911815, 10049700, 10574970, 11389679, 11557028, 11564694, 12824232, 14574404 Closed in the default model.
MAR05468 | asparagine [cytosol] + glycine [extracellular] <=> asparagine [extracellular] + glycine [cytosol] | several | - | SLC7A5 | 14770309, 14770310
MAR05311 | asparagine [extracellular] + Na+ [extracellular] => asparagine [cytosol] + Na+ [cytosol] | several | - | SLC6A15 or SLC38A1 or SLC38A2 or SLC38A4 or SLC6A14 | 12845534, 10823827, 11452978, 15632147 Closed in the default model.
MAR05495 | asparagine [cytosol] + glutamine [extracellular] <=> asparagine [extracellular] + glutamine [cytosol] | several | - | SLC7A5 | 14770309, 14770310
MAR05313 | asparagine [extracellular] + H+ [cytosol] + 2 Na+ [extracellular] => asparagine [cytosol] + H+ [extracellular] + 2 Na+ [cytosol] | several | - | SLC38A5 or SLC38A3 | -
MAR05507 | asparagine [cytosol] + serine [extracellular] <=> asparagine [extracellular] + serine [cytosol] | several | - | SLC7A5 | 14770309, 14770310
MAR05518 | asparagine [cytosol] + methionine [extracellular] <=> asparagine [extracellular] + methionine [cytosol] | several | - | SLC7A5 | 14770309, 14770310
MAR05528 | asparagine [cytosol] + tryptophan [extracellular] <=> asparagine [extracellular] + tryptophan [cytosol] | several | - | SLC7A5 or ABCA1 | 14770309, 14770310
MAR05537 | asparagine [cytosol] + phenylalanine [extracellular] <=> asparagine [extracellular] + phenylalanine [cytosol] | several | - | SLC7A5 or ABCA1 | 14770309, 14770310
MAR05545 | asparagine [cytosol] + tyrosine [extracellular] <=> asparagine [extracellular] + tyrosine [cytosol] | several | - | SLC7A5 | 14770309, 14770310
MAR05558 | asparagine [cytosol] + leucine [extracellular] <=> asparagine [extracellular] + leucine [cytosol] | several | - | SLC7A5 | 14770309, 14770310
MAR05563 | asparagine [cytosol] + proline [extracellular] <=> asparagine [extracellular] + proline [cytosol] | several | - | SLC7A5 | 14770309, 14770310
MAR05568 | asparagine [cytosol] + valine [extracellular] <=> asparagine [extracellular] + valine [cytosol] | several | - | SLC7A5 | 14770309, 14770310
MAR05569 | asparagine [cytosol] + threonine [extracellular] <=> asparagine [extracellular] + threonine [cytosol] | several | - | SLC7A5 | 14770309, 14770310
MAR05570 | asparagine [cytosol] + homoserine [extracellular] <=> asparagine [extracellular] + homoserine [cytosol] | several | - | SLC7A5 | 14770309, 14770310
MAR05571 | asparagine [cytosol] + isoleucine [extracellular] <=> asparagine [extracellular] + isoleucine [cytosol] | several | - | SLC7A5 | 14770309, 14770310
MAR05752 | asparagine [extracellular] + glycine [cytosol] + Na+ [extracellular] => asparagine [cytosol] + glycine [extracellular] + Na+ [cytosol] | several | - | SLC7A6 | 14770309, 14770310
MAR05597 | asparagine [cytosol] + glycine [extracellular] + Na+ [extracellular] => asparagine [extracellular] + glycine [cytosol] + Na+ [cytosol] | several | - | SLC7A6 or SLC7A5 | 14770309, 14770310
MAR05754 | asparagine [extracellular] + glutamine [cytosol] + Na+ [extracellular] => asparagine [cytosol] + glutamine [extracellular] + Na+ [cytosol] | several | - | SLC7A6 or SLC1A5 | 14770309, 14770310